Pyrimidine catabolism in Acinetobacter radioresistens NIPH 2130
Subsystem of AGORA2 Acinetobacter radioresistens NIPH 2130, a genome-scale metabolic model of Acinetobacter radioresistens NIPH 2130, version 2.01. It holds 7 reactions and 6 genes.

1. Cytidine Deaminase, EC 3.5.4.5
   Cytidine + H2O + H+ -> Ammonium + Uridine  (cytosol)
   Genes: g.31202.CDS.173

2. Deoxycytidine Deaminase, EC 3.5.4.5
   Deoxycytidine + H2O + H+ -> Deoxyuridine + Ammonium  (cytosol)
   Genes: g.31202.CDS.173

3. Dihydropyrimidinase (5, 6-Dihydrouracil), EC 3.5.2.2
   5,6-dihydrouracil + H2O -> N-carbamoyl-beta-alaninate + H+  (cytosol)
   Genes: g.31202.CDS.753

4. Dihydropyrimidinase (Dihydrothymine), EC 3.5.2.2
   5,6-dihydrothymine + H2O -> 3-Ureidoisobutyrate + H+  (cytosol)
   Genes: g.31202.CDS.753

5. DUTP Diphosphatase, EC 3.6.1.-, 3.6.1.23, 3.6.1.9
   dUTP + H2O -> dUMP + H+ + Diphosphate  (cytosol)
   Genes: g.31202.CDS.2279 or g.31202.CDS.2680

6. 5-Nucleotidase (dUMP), EC 3.1.3.5, 3.1.3.89
   dUMP + H2O -> Deoxyuridine + phosphate  (cytosol)
   Genes: g.31202.CDS.702

7. P1,P4-Bis(5-nucleosyl)-tetraphosphate nucleotidohydrolase, EC 3.6.1.17
   H2O + P1,P4-Bis(5-uridyl) tetraphosphate; UppppU <-> 2 H+ + UMP + UTP  (cytosol)
   Genes: g.31202.CDS.2959

Genes: g.31202.CDS.173, g.31202.CDS.753, g.31202.CDS.2279, g.31202.CDS.2680, g.31202.CDS.702, g.31202.CDS.2959